One subsystem of Gut microbiome atlas model msp_0364, a genome-scale metabolic model of Intestinimonas butyriciproducens (metagenomic species pangenome msp_0364): 12 reactions.
The model file names no subsystems; reactions are grouped by the subsystem or pathway that their identifiers have in BiGG, VMH, KEGG or MetaCyc, so a group may be only a fragment of its pathway.

- 2 Pyruvate + H+ → CO2 + ALCTT in the cytosol. 2-Acetolactate pyruvate-lyase (carboxylating) (EC 2.2.1.6, 4.1.3.18), no gene assigned.
- NADPH + H+ + ALCTT → NADP + 2,3-Dihydroxy-isovalerate in the cytosol. 2,3-Dihydroxy-3-methylbutanoate:NADP+ oxidoreductase (isomerizing) (EC 1.1.1.86), no gene assigned.
- 2,3-Dihydroxy-isovalerate → H2O + 3-Methyl-2-oxobutanoate in the cytosol. 2,3-Dihydroxy-3-methylbutanoate hydro-lyase (EC 4.2.1.9), no gene assigned.
- NADPH + H+ + 2-Dehydropantoate → NADP + Pantoate in the cytosol. (R)-Pantoate:NADP+ 2-oxidoreductase (EC 1.1.1.169), no gene assigned.
- ATP + Pantetheine → ADP + Phosphopantetheine in the cytosol. ATP:pantothenate 4'-phosphotransferase (EC 2.7.1.33, 2.7.1.34), no gene assigned.
- ATP + Phosphopantetheine ⇌ PPi + Dephospho-CoA in the cytosol. ATP:pantetheine-4'-phosphate adenylyltransferase (EC 2.7.7.3), no gene assigned.
- ATP + Dephospho-CoA → ADP + CoA in the cytosol. ATP:dephospho-CoA 3'-phosphotransferase (EC 2.7.1.24), no gene assigned.
- ATP + N-Pantothenoylcysteine ⇌ ADP + (R)-4'-Phosphopantothenoyl-L-cysteine in the cytosol. ATP:pantothenate 4'-phosphotransferase (EC 2.7.1.33), no gene assigned.
- H+ + (R)-4'-Phosphopantothenoyl-L-cysteine → CO2 + Phosphopantetheine in the cytosol. N-[(R)-4'-Phosphopantothenoyl]-L-cysteine carboxy-lyase (EC 4.1.1.36), no gene assigned.
- CoA + apo-ACP → Adenosine 3-5-bisphosphate + ACP in the cytosol. CoA:apo-[acyl-carrier-protein] pantetheinephosphotransferase (EC 2.7.8.7), no gene assigned.
- ATP + PAN → ADP + 4-phosphopantothenate in the cytosol. ATP:pantothenate 4'-phosphotransferase (EC 2.7.1.33), no gene assigned.
- CTP + L-Cysteine + 4-phosphopantothenate → PPi + CMP + (R)-4'-Phosphopantothenoyl-L-cysteine in the cytosol. phosphopantothenate-cysteine ligase (EC 6.3.2.5), no gene assigned.

Subsystem: Pantothenate and CoA biosynthesis